PWY2T-25 in an organism or community that the file does not name
Subsystem of iHol (Cecilio8422/iHol_GSMM), a genome-scale metabolic model of an organism or community that the file does not name. It holds 4 reactions.

1. RXN2T-77
   L-arginine + L-asparagine + L-cysteine + L-glutamine + L-glutamate + glycine + L-histidine + L-isoleucine + L-alanine + L-aspartate + L-leucine + L-lysine + L-methionine + L-phenylalanine + L-proline + L-serine + L-threonine + L-tryptophan + L-tyrosine + L-valine <-> an oxidized thioredoxin  (cytosol)

2. RXN2T-78
   L-arginine + L-asparagine + L-cysteine + L-glutamine + L-glutamate + glycine + L-histidine + L-isoleucine + L-alanine + L-aspartate + L-leucine + L-lysine + L-methionine + L-phenylalanine + L-proline + L-serine + L-threonine + L-tryptophan + L-tyrosine + L-valine <-> an oxidized cytochrome c  (cytosol)

3. RXN2T-79
   L-arginine + L-asparagine + L-cysteine + L-glutamine + L-glutamate + glycine + L-histidine + L-isoleucine + L-alanine + L-aspartate + L-leucine + L-lysine + L-methionine + L-phenylalanine + L-proline + L-serine + L-threonine + L-tryptophan + L-tyrosine + L-valine <-> an oxidized ferredoxin  (cytosol)

4. RXN2T-519
   L-arginine + L-asparagine + L-cysteine + L-glutamine + L-glutamate + glycine + L-histidine + L-isoleucine + L-alanine + L-aspartate + L-leucine + L-lysine + L-methionine + L-phenylalanine + L-proline + L-serine + L-threonine + L-tryptophan + L-tyrosine + L-valine <-> an oxidized glutaredoxin  (cytosol)